Path2Models BMID000000142322: Citrate cycle (TCA cycle)
Organism: Propionibacterium avidum 44067
23 reactions and 29 genes.
The model assigns no subsystems; reactions are grouped by the KEGG pathway of their KEGG reaction, so a group may be only a fragment of its pathway. Arrows are two-way because the pipeline did not curate directions.

1. oxalosuccinate carboxy-lyase (2-oxoglutarate-forming), EC 1.1.1.41, 1.1.1.42, 4.1.1.-
   H(+) + oxalatosuccinate(3-) ⇌ CO(2) + 2-oxoglutarate  (intracellular)
   Genes: PALO_RS02245

2. 2-oxoglutarate:ferredoxin oxidoreductase (decarboxylating), EC 1.2.7.3
   2 H(+) + CO(2) + 2 reduced ferredoxin + succinyl-CoA(5-) ⇌ CoA + 2 oxidized ferredoxin + 2-oxoglutarate  (intracellular)
   Genes: PALO_RS01435 or PALO_RS01440 or PALO_RS02335 or PALO_RS04685 or lpdA or sucB

3. R00621, EC 1.2.4.2
   2 H(+) + 2-oxoglutarate + Thiamine diphosphate ⇌ CO(2) + 3-Carboxy-1-hydroxypropyl-ThPP  (intracellular)
   Genes: PALO_RS04685 or PALO_RS01435 or PALO_RS01440 or PALO_RS02335 or lpdA or sucB

4. R03316, EC 1.2.4.2
   [Dihydrolipoyllysine-residue succinyltransferase] S-succinyldihydrolipoyllysine + Thiamine diphosphate ⇌ 3-Carboxy-1-hydroxypropyl-ThPP + Enzyme N6-(lipoyl)lysine  (intracellular)
   Genes: PALO_RS04685 or PALO_RS01435 or PALO_RS01440 or PALO_RS02335 or lpdA or sucB

5. R03270, EC 1.2.4.1
   H(+) + [Dihydrolipoyllysine-residue acetyltransferase] S-acetyldihydrolipoyllysine + Thiamine diphosphate ⇌ 2-Hydroxyethyl-ThPP + Enzyme N6-(lipoyl)lysine  (intracellular)
   Genes: PALO_RS00595 or PALO_RS00600 or aceE or PALO_RS00605 or PALO_RS02335 or lpdA

6. pyruvate:thiamin diphosphate acetaldehydetransferase (decarboxylating), EC 1.2.4.1, 2.2.1.6, 4.1.1.1
   H(+) + H(+) + pyruvate + Thiamine diphosphate ⇌ CO(2) + 2-Hydroxyethyl-ThPP  (intracellular)
   Genes: PALO_RS00595 or PALO_RS00600 or aceE or PALO_RS04235 or ilvN or PALO_RS00605 or PALO_RS02335 or lpdA

7. pyruvate:ferredoxin 2-oxidoreductase (CoA-acetylating), EC 1.2.7.-, 1.2.7.1
   H(+) + CO(2) + reduced ferredoxin + acetyl-CoA(4-) ⇌ CoA + oxidized ferredoxin + pyruvate  (intracellular)
   Genes: PALO_RS00595 or PALO_RS00600 or PALO_RS00605 or PALO_RS02335 or lpdA or aceE or nifJ

8. Pyruvate:carbon-dioxide ligase (ADP-forming), EC 6.4.1.1
   pyruvate + ATP + bicarbonate ⇌ H(+) + oxaloacetate + ADP + phosphate  (intracellular)
   Genes: PALO_RS00940

9. acetyl-CoA:oxaloacetate C-acetyltransferase (thioester-hydrolysing), EC 2.3.3.1, 2.3.3.3, 4.1.3.7
   H2O + acetyl-CoA(4-) + oxaloacetate ⇌ H(+) + CoA + citrate  (intracellular)
   Genes: PALO_RS03990 or PALO_RS10945 or PALO_RS01365

10. citrate hydro-lyase (cis-aconitate-forming), EC 4.2.1.3, 4.2.1.4
   H2O + cis-aconitate(3-) ⇌ citrate  (intracellular)
   Genes: acnA

11. acetyl-CoA:oxaloacetate C-acetyltransferase [(pro-S)-carboxymethyl-forming, ADP-phosphorylating], EC 2.3.3.8, 4.1.3.6
   CoA + citrate + ATP ⇌ acetyl-CoA(4-) + oxaloacetate + ADP + phosphate  (intracellular)
   Genes: PALO_RS03990 or PALO_RS10945 or PALO_RS01365

12. acetyl-CoA:enzyme N6-(dihydrolipoyl)lysine S-acetyltransferase, EC 2.3.1.12
   dihydrolipoylprotein + acetyl-CoA(4-) ⇌ CoA + [Dihydrolipoyllysine-residue acetyltransferase] S-acetyldihydrolipoyllysine  (intracellular)
   Genes: PALO_RS00605 or PALO_RS00595 or PALO_RS00600 or PALO_RS02335 or lpdA or aceE

13. (S)-malate:NAD+ oxidoreductase, EC 1.1.1.299, 1.1.1.37, 1.1.1.38
   H(+) + NADH(2-) + oxaloacetate ⇌ NAD(+) + (S)-malate  (intracellular)
   Genes: PALO_RS02235

14. (S)-malate hydro-lyase (fumarate-forming), EC 4.2.1.2
   H2O + fumarate(2-) ⇌ (S)-malate  (intracellular)
   Genes: fumC

15. enzyme N6-(dihydrolipoyl)lysine:NAD+ oxidoreductase, EC 1.8.1.4
   H(+) + NADH(2-) + Enzyme N6-(lipoyl)lysine ⇌ dihydrolipoylprotein + NAD(+)  (intracellular)
   Genes: PALO_RS02335 or lpdA or PALO_RS01435 or PALO_RS01440 or PALO_RS04685 or sucB or PALO_RS00595 or PALO_RS00600 or PALO_RS00605 or aceE

16. succinyl-CoA:enzyme N6-(dihydrolipoyl)lysine S-succinyltransferase, EC 2.3.1.61
   dihydrolipoylprotein + succinyl-CoA(5-) ⇌ CoA + [Dihydrolipoyllysine-residue succinyltransferase] S-succinyldihydrolipoyllysine  (intracellular)
   Genes: sucB or PALO_RS01435 or PALO_RS01440 or PALO_RS02335 or PALO_RS04685 or lpdA

17. Isocitrate:NAD+ oxidoreductase (decarboxylating), EC 1.1.1.286, 1.1.1.41
   NAD(+) + isocitrate(3-) ⇌ NADH(2-) + CO(2) + 2-oxoglutarate  (intracellular)
   Genes: PALO_RS02245

18. Isocitrate:NADP+ oxidoreductase, EC 1.1.1.42
   H(+) + oxalatosuccinate(3-) + NADPH ⇌ NADP(+) + isocitrate(3-)  (intracellular)
   Genes: PALO_RS02245

19. isocitrate hydro-lyase (cis-aconitate-forming), EC 4.2.1.3
   H2O + cis-aconitate(3-) ⇌ isocitrate(3-)  (intracellular)
   Genes: acnA

20. Succinate:CoA ligase (ADP-forming), EC 6.2.1.4, 6.2.1.5
   ADP + phosphate + succinyl-CoA(5-) ⇌ CoA + succinate(2-) + ATP  (intracellular)
   Genes: sucC or sucD

21. Succinate:CoA ligase (GDP-forming), EC 6.2.1.4
   H(+) + CoA + succinate(2-) + GTP ⇌ GDP(2-) + phosphate + succinyl-CoA(5-)  (intracellular)
   Genes: sucC or sucD

22. Succinate:CoA ligase (IDP-forming), EC 6.2.1.4
   H(+) + phosphate + IDP + succinyl-CoA(5-) ⇌ CoA + succinate(2-) + ITP(3-)  (intracellular)
   Genes: sucC or sucD

23. Succinate:ubiquinone oxidoreductase, EC 1.3.5.1
   succinate(2-) + Ubiquinone ⇌ Ubiquinol + fumarate(2-)  (intracellular)
   Genes: PALO_RS03915 or PALO_RS03920 or PALO_RS03925 or PALO_RS06350 or PALO_RS06355 or PALO_RS06360